Sphingolipid metabolism in Komagataella phaffii GS115
Subsystem of P. pastoris model iMT1026 v3 (Ampholyt/ppa-yli-comparison), a genome-scale metabolic model of Komagataella phaffii GS115. It holds 52 reactions and 10 genes.

1. mannose-inositiol phophorylceramide synthase (ceramide-1, 24C), yeast-specific
   GDP-D-mannose + Inositol phosphorylceramide, ceramide-1 (24C), yeast-specific -> H+ + GDP + mannose-inositol phosphorylceramide, ceramide-1 (24C), yeast-specific  (cytosol)
   Genes: PAS_chr1-3_0218

2. mannose-inositol phosphorylceramide synthase (ceramide-1, 26C), yeast-specific
   GDP-D-mannose + Inositol phosphorylceramide, ceramide-1 (26C), yeast-specific -> H+ + GDP + mannose-inositol phosphorylceramide, ceramide-1 (26C), yeast-specific  (cytosol)
   Genes: PAS_chr1-3_0218

3. mannose-inositol phosphorylceramide synthase (ceramide-2, 24C), yeast-specific
   GDP-D-mannose + Inositol phosphorylceramide, ceramide-2 (24C), yeast-specific -> H+ + GDP + mannose-inositol phosphorylceramide, ceramide-2 (24C), yeast-specific  (cytosol)
   Genes: PAS_chr1-3_0218

4. mannose-inositol phosphorylceramide synthase (ceramide-2, 26C), yeast-specific
   GDP-D-mannose + Inositol phosphorylceramide, ceramide-2 (26C), yeast-specific -> H+ + GDP + mannose-inositol phosphorylceramide, ceramide-2 (26C), yeast-specific  (cytosol)
   Genes: PAS_chr1-3_0218

5. mannose-inositol phosphorylceramide synthase (ceramide-3, 24C), yeast-specific
   GDP-D-mannose + Inositol phosphorylceramide, ceramide-3 (24C), yeast-specific -> H+ + GDP + mannose-inositol phosphorylceramide, ceramide-3 (24C), yeast-specific  (cytosol)
   Genes: PAS_chr1-3_0218

6. Average mannose-inositol phosphorylceramide
   0.5798 mannose-inositol phosphorylceramide, ceramide-3 (24C), yeast-specific + 0.3617 mannose-inositol phosphorylceramide, ceramide-3 (26C) + 0.0354 mannose-inositol phosphorylceramide, ceramide-4 (24C), yeast-specific + 0.0231 mannose-inositol phosphorylceramide, ceramide-4 (26C), yeast-specific -> average mannose-inositol phosphorylceramide  (cytosol)

7. Sphingolipid composition
   0.0508 Average ceramide + 0.2203 Average glucosylceramide + 0.243 Average Inositol phosphorylceramide + 0.243 Average mannose-(inositol-P)2-ceramide + 0.243 average mannose-inositol phosphorylceramide -> Sphingolipids  (cytosol)

8. mannose-inositol phosphorylceramide synthase (ceramide-3, 26C), yeast-specific
   GDP-D-mannose + Inositol phosphorylceramide, ceramide-3 (26C), yeast-specific -> H+ + GDP + mannose-inositol phosphorylceramide, ceramide-3 (26C)  (cytosol)
   Genes: PAS_chr1-3_0218

9. Ceramide-1 synthase (16C), EC 2.3.1.24
   Palmitoyl-CoA + Sphinganine -> H+ + CoA + Ceramide-1 (Sphinganine:n-C16:0)  (cytosol)
   Genes: PAS_chr2-2_0193

10. Ceramide delta-4 desaturase (C16:0), EC 1.14.-.-
   NADP + Ceramide-1 (Sphinganine:n-C16:0) -> H+ + NADPH + Ceramide-1 (Sphinganine:n-C16:1)  (cytosol)
   Genes: PAS_chr3_0939

11. Ceramide delta-8 desaturase (C16:1)
   NADP + Ceramide-1 (Sphinganine:n-C16:1) -> H+ + NADPH + Ceramide-1 (Sphinganine:n-C16:2)  (cytosol)
   Genes: PAS_chr1-1_0013

12. Average ceramide
   0.05979 Ceramide-1 (Sphinganine:n-C18:0) + 0.03923 Ceramide-1 (Sphinganine:n-C16:1) + 0.15172 Ceramide-1 (Sphinganine:n-C18:1) + 0.01136 Ceramide-2' (Sphinganine:n-C16:1OH) + 0.12008 Ceramide-2' (Sphinganine:n-C18:1OH) + 0.03913 Ceramide-2' (Sphinganine:n-C18:2OH) + 0.05362 Phytoceramide(C18:C24) + 0.01888 Phytoceramide(C18:C26) + 0.02215 Ceramide-1 (Sphinganine:n-C16:2) + 0.06015 Ceramide-1 (Sphinganine:n-C18:2) + 0.27266 Ceramide-3 (Phytosphingosine:n-C24:0OH) + 0.15123 Ceramide-3 (Phytosphingosine:n-C26:0OH) -> Average ceramide  (cytosol)

13. Ceramide-2' synthase (16C)
   H+ + Oxygen + NADPH + Ceramide-1 (Sphinganine:n-C16:0) -> H2O + NADP + Ceramide-2' (Sphinganine:n-C16:0OH)  (cytosol)
   Genes: PAS_chr3_0535

14. Ceramide delta-4 desaturase (C16OH), EC 1.14.-.-
   NADP + Ceramide-2' (Sphinganine:n-C16:0OH) -> H+ + NADPH + Ceramide-2' (Sphinganine:n-C16:1OH)  (cytosol)
   Genes: PAS_chr3_0939

15. Glucoceramide synthase (C16OH:1), EC 2.4.1.80
   UDP-glucose + Ceramide-2' (Sphinganine:n-C16:1OH) -> H+ + UDP + Glucosylceramide (18:1;2/16:0;1)  (cytosol)
   Genes: PAS_chr3_0357

16. Ceramide delta-8 desaturase (C16OH:1)
   NADP + Ceramide-2' (Sphinganine:n-C16:1OH) -> H+ + NADPH + Ceramide-2' (Sphinganine:n-C16:2OH)  (cytosol)
   Genes: PAS_chr1-1_0013

17. Glucoceramide synthase (C16OH:2), EC 2.4.1.80
   UDP-glucose + Ceramide-2' (Sphinganine:n-C16:2OH) -> H+ + UDP + Glucosylceramide (18:2;2/16:0;1)  (cytosol)
   Genes: PAS_chr3_0357

18. Average glucoceramide
   0.05929 Glucosylceramide (18:2;2/16:0;1) + 0.05758 Glucosylceramide (19:2;2/16:0;1) + 0.02209 Glucosylceramide (18:0;2/18:0;1) + 0.03422 Glucosylceramide (18:1;2/18:0;1) + 0.22541 Glucosylceramide (18:2;2/18:0;1) + 0.60141 Glucosylceramide (19:2;2/18:0;1) -> Average glucosylceramide  (cytosol)

19. Ceramide C9 methylase (C16OH:2)
   S-Adenosyl-L-methionine + Ceramide-2' (Sphinganine:n-C16:2OH) -> H+ + S-Adenosyl-L-homocysteine + Ceramide-2' (Sphinganine:n-C16OH:2:9-CH3)  (cytosol)
   Genes: PAS_chr4_0465

20. Glucoceramide synthase (C16OH:2:9m), EC 2.4.1.80
   UDP-glucose + Ceramide-2' (Sphinganine:n-C16OH:2:9-CH3) -> H+ + UDP + Glucosylceramide (19:2;2/16:0;1)  (cytosol)
   Genes: PAS_chr3_0357

21. Inositol phosphorylceramide synthase (ceramide-1, 16C), yeast-specific
   Ceramide-1 (Sphinganine:n-C16:0) + phosphatidyl-1D-myo-inositol, yeast-specific -> 1,2-Diacylglycerol, yeast-specific + Inositol phosphorylceramide, ceramide-1 (16C), yeast-specific  (cytosol)
   Genes: PAS_chr2-2_0330

22. inositol phosphorylceramide, ceramide-1 (16C) phospholipase C
   H2O + Inositol phosphorylceramide, ceramide-1 (16C), yeast-specific -> H+ + 1D-myo-Inositol 1-phosphate + Ceramide-1 (Sphinganine:n-C16:0)  (cytosol)
   Genes: PAS_chr4_0866

23. Ceramide-1 synthase (18C), EC 2.3.1.24
   Stearoyl-CoA + Sphinganine -> H+ + CoA + Ceramide-1 (Sphinganine:n-C18:0)  (cytosol)
   Genes: PAS_chr2-2_0193

24. Ceramide delta-4 desaturase (C18:0), EC 1.14.-.-
   NADP + Ceramide-1 (Sphinganine:n-C18:0) -> H+ + NADPH + Ceramide-1 (Sphinganine:n-C18:1)  (cytosol)
   Genes: PAS_chr3_0939

25. Ceramide delta-8 desaturase (C18:1)
   NADP + Ceramide-1 (Sphinganine:n-C18:1) -> H+ + NADPH + Ceramide-1 (Sphinganine:n-C18:2)  (cytosol)
   Genes: PAS_chr1-1_0013

26. Ceramide-2' synthase (18C)
   H+ + Oxygen + NADPH + Ceramide-1 (Sphinganine:n-C18:0) -> H2O + NADP + Ceramide-2' (Sphinganine:n-C18:0OH)  (cytosol)
   Genes: PAS_chr3_0535

27. Glucoceramide synthase (C18OH:0), EC 2.4.1.80
   UDP-glucose + Ceramide-2' (Sphinganine:n-C18:0OH) -> H+ + UDP + Glucosylceramide (18:0;2/18:0;1)  (cytosol)
   Genes: PAS_chr3_0357

28. Ceramide delta-4 desaturase (C18OH), EC 1.14.-.-
   NADP + Ceramide-2' (Sphinganine:n-C18:0OH) -> H+ + NADPH + Ceramide-2' (Sphinganine:n-C18:1OH)  (cytosol)
   Genes: PAS_chr3_0939

29. Glucoceramide synthase (C18OH:1), EC 2.4.1.80
   UDP-glucose + Ceramide-2' (Sphinganine:n-C18:1OH) -> H+ + UDP + Glucosylceramide (18:1;2/18:0;1)  (cytosol)
   Genes: PAS_chr3_0357

30. Ceramide delta-8 desaturase (C18OH:1)
   NADP + Ceramide-2' (Sphinganine:n-C18:1OH) -> H+ + NADPH + Ceramide-2' (Sphinganine:n-C18:2OH)  (cytosol)
   Genes: PAS_chr1-1_0013

31. Glucoceramide synthase (C18OH:2), EC 2.4.1.80
   UDP-glucose + Ceramide-2' (Sphinganine:n-C18:2OH) -> H+ + UDP + Glucosylceramide (18:2;2/18:0;1)  (cytosol)
   Genes: PAS_chr3_0357

32. Ceramide C9 methylase (C18OH:2)
   S-Adenosyl-L-methionine + Ceramide-2' (Sphinganine:n-C18:2OH) -> H+ + S-Adenosyl-L-homocysteine + Ceramide-2' (Sphinganine:n-C18OH:2:9-CH3)  (cytosol)
   Genes: PAS_chr4_0465

33. Glucoceramide synthase (C18OH:2:9m), EC 2.4.1.80
   UDP-glucose + Ceramide-2' (Sphinganine:n-C18OH:2:9-CH3) -> H+ + UDP + Glucosylceramide (19:2;2/18:0;1)  (cytosol)
   Genes: PAS_chr3_0357

34. Inositol phosphorylceramide synthase (ceramide-1, 18C), yeast-specific
   Ceramide-1 (Sphinganine:n-C18:0) + phosphatidyl-1D-myo-inositol, yeast-specific -> 1,2-Diacylglycerol, yeast-specific + Inositol phosphorylceramide, ceramide-1 (18C), yeast-specific  (cytosol)
   Genes: PAS_chr2-2_0330

35. inositol phosphorylceramide, ceramide-1 (18C) phospholipase C
   H2O + Inositol phosphorylceramide, ceramide-1 (18C), yeast-specific -> H+ + 1D-myo-Inositol 1-phosphate + Ceramide-1 (Sphinganine:n-C18:0)  (cytosol)
   Genes: PAS_chr4_0866

36. Average inositol phosphorylceramide
   0.0995 Inositol phosphorylceramide, ceramide-1 (18C), yeast-specific + 0.017 Inositol phosphorylceramide, ceramide-2 (24C), yeast-specific + 0.0137 Inositol phosphorylceramide, ceramide-2 (26C), yeast-specific + 0.4296 Inositol phosphorylceramide, ceramide-3 (24C), yeast-specific + 0.3691 Inositol phosphorylceramide, ceramide-3 (26C), yeast-specific + 0.0364 Inositol phosphorylceramide, ceramide-4 (24C), yeast-specific + 0.0347 Inositol phosphorylceramide, ceramide-4 (26C), yeast-specific -> Average Inositol phosphorylceramide  (cytosol)

37. Ceramide-4 synthase (24C)
   H+ + Oxygen + NADPH + Ceramide-3 (Phytosphingosine:n-C24:0OH) -> H2O + NADP + Ceramide-4 (Phytosphingosine:n-C24:0:2OH)  (cytosol)
   Genes: PAS_chr3_0535

38. Inositol phosphorylceramide synthase (ceramide-4, 24C), yeast-specific
   phosphatidyl-1D-myo-inositol, yeast-specific + Ceramide-4 (Phytosphingosine:n-C24:0:2OH) -> 1,2-Diacylglycerol, yeast-specific + Inositol phosphorylceramide, ceramide-4 (24C), yeast-specific  (cytosol)
   Genes: PAS_chr2-2_0330

39. inositol phosphorylceramide, ceramide-4 (24C) phospholipase C
   H2O + Inositol phosphorylceramide, ceramide-4 (24C), yeast-specific -> H+ + 1D-myo-Inositol 1-phosphate + Ceramide-4 (Phytosphingosine:n-C24:0:2OH)  (cytosol)
   Genes: PAS_chr4_0866

40. mannose-inositol phosphorylceramide synthase (ceramide-4, 24C), yeast-specific
   GDP-D-mannose + Inositol phosphorylceramide, ceramide-4 (24C), yeast-specific -> H+ + GDP + mannose-inositol phosphorylceramide, ceramide-4 (24C), yeast-specific  (cytosol)
   Genes: PAS_chr1-3_0218

41. mannose-(inositol-P)2-ceramide synthase (ceramide-4, 24C), yeast specific
   phosphatidyl-1D-myo-inositol, yeast-specific + mannose-inositol phosphorylceramide, ceramide-4 (24C), yeast-specific -> 1,2-Diacylglycerol, yeast-specific + mannose-(inositol-P)2-ceramide, ceramide-4 (24C), yeast-specific  (cytosol)
   Genes: PAS_chr3_0735

42. Mannose-(inositol-P)2-ceramide, ceramide-4 (24C) phospholipase C
   H2O + mannose-(inositol-P)2-ceramide, ceramide-4 (24C), yeast-specific -> H+ + Ceramide-4 (Phytosphingosine:n-C24:0:2OH) + Mannose-(inositol-P)2  (cytosol)
   Genes: PAS_chr4_0866

43. Average mannose-(inositol-P)2-ceramide
   0.5881 mannose-(inositol-P)2-ceramide, ceramide-3 (24C), yeast-specific + 0.4012 mannose-(inositol-P)2-ceramide, ceramide-3 (26C), yeast-specific + 0.0107 mannose-(inositol-P)2-ceramide, ceramide-4 (24C), yeast-specific -> Average mannose-(inositol-P)2-ceramide  (cytosol)

44. Mannose-inositol phosphorylceramide, ceramide-4 (24C) phospholipase C
   H2O + mannose-inositol phosphorylceramide, ceramide-4 (24C), yeast-specific -> H+ + Ceramide-4 (Phytosphingosine:n-C24:0:2OH) + mannose-1D-myo-Inositol 1-phosphate  (cytosol)
   Genes: PAS_chr4_0866

45. Ceramide-4 synthase (26C)
   H+ + Oxygen + NADPH + Ceramide-3 (Phytosphingosine:n-C26:0OH) -> H2O + NADP + Ceramide-4 (Phytosphingosine:n-C26:0:2OH)  (cytosol)
   Genes: PAS_chr3_0535

46. Inositol phosphoryceramide synthase (ceramide-4, 26C), yeast-specific
   phosphatidyl-1D-myo-inositol, yeast-specific + Ceramide-4 (Phytosphingosine:n-C26:0:2OH) -> 1,2-Diacylglycerol, yeast-specific + Inositol phosphorylceramide, ceramide-4 (26C), yeast-specific  (cytosol)
   Genes: PAS_chr2-2_0330

47. inositol phosphorylceramide, ceramide-4 (26C) phospholipase C
   H2O + Inositol phosphorylceramide, ceramide-4 (26C), yeast-specific -> H+ + 1D-myo-Inositol 1-phosphate + Ceramide-4 (Phytosphingosine:n-C26:0:2OH)  (cytosol)
   Genes: PAS_chr4_0866

48. mannose-inositol phosphorylceramide synthase (ceramide-4, 26C), yeast-specific
   GDP-D-mannose + Inositol phosphorylceramide, ceramide-4 (26C), yeast-specific -> H+ + GDP + mannose-inositol phosphorylceramide, ceramide-4 (26C), yeast-specific  (cytosol)
   Genes: PAS_chr1-3_0218

49. mannose-(inositol-P)2-ceramide synthase (ceramide-4, 26C), yeast-specific
   phosphatidyl-1D-myo-inositol, yeast-specific + mannose-inositol phosphorylceramide, ceramide-4 (26C), yeast-specific -> 1,2-Diacylglycerol, yeast-specific + mannose-(inositol-P)2-ceramide, ceramide-4 (26C), yeast-specific  (cytosol)
   Genes: PAS_chr3_0735

50. Mannose-(inositol-P)2-ceramide, ceramide-4 (26C) phospholipase C
   H2O + mannose-(inositol-P)2-ceramide, ceramide-4 (26C), yeast-specific -> H+ + Ceramide-4 (Phytosphingosine:n-C26:0:2OH) + Mannose-(inositol-P)2  (cytosol)
   Genes: PAS_chr4_0866

51. Mannose-inositol phosphorylceramide, ceramide-4 (26C) phospholipase C
   H2O + mannose-inositol phosphorylceramide, ceramide-4 (26C), yeast-specific -> H+ + Ceramide-4 (Phytosphingosine:n-C26:0:2OH) + mannose-1D-myo-Inositol 1-phosphate  (cytosol)
   Genes: PAS_chr4_0866

52. ethanolamine-phosphate phosphate-lyase, EC 4.2.3.2
   H2O + Ethanolamine phosphate -> Phosphate + Ammonium + Acetaldehyde  (cytosol)

Genes: PAS_chr1-3_0218, PAS_chr3_0357, PAS_chr2-2_0193, PAS_chr3_0939, PAS_chr1-1_0013, PAS_chr4_0465, PAS_chr3_0535, PAS_chr4_0866, PAS_chr2-2_0330, PAS_chr3_0735